# Citrate cycle (TCA cycle) - Streptococcus pneumoniae SPN034183 (serotype 3)
KEGG pathway spnu00020
Organism: Streptococcus pneumoniae SPN034183 (serotype 3) (Prokaryotes > Bacteria > Bacilli > Streptococcus)
Derived from the reference map by orthology, which does not show that the pathway is active here.
Class: Metabolism > Carbohydrate metabolism

The citrate cycle (TCA cycle, Krebs cycle) is an important aerobic pathway for the final steps of the oxidation of carbohydrates and fatty acids. The cycle starts with acetyl-CoA, the activated form of acetate, derived from glycolysis and pyruvate oxidation for carbohydrates and from beta oxidation of fatty acids. The two-carbon acetyl group in acetyl-CoA is transferred to the four-carbon compound of oxaloacetate to form the six-carbon compound of citrate. In a series of reactions two carbons in citrate are oxidized to CO2 and the reaction pathway supplies NADH for use in the oxidative phosphorylation and other metabolic processes. The pathway also supplies important precursor metabolites including 2-oxoglutarate. At the end of the cycle the remaining four-carbon part is transformed back to oxaloacetate. According to the genome sequence data, many organisms seem to lack genes for the full cycle, but contain genes for specific segments.

Pyruvate oxidation, pyruvate => acetyl-CoA (module M00307, complete in this genome):
(1) Pyruvate + Thiamin diphosphate => 2-(alpha-Hydroxyethyl)thiamine diphosphate. Pyruvate + Thiamin diphosphate <=> 2-(alpha-Hydroxyethyl)thiamine diphosphate + CO2 (R00014, EC 1.2.4.1). Catalysed by pyruvate dehydrogenase E1 component subunit alpha: pdhA (SPN034183_10480); pyruvate dehydrogenase E1 component subunit beta: pdhB (SPN034183_10470).
(2) 2-(alpha-Hydroxyethyl)thiamine diphosphate + Enzyme N6-(lipoyl)lysine <=> [Dihydrolipoyllysine-residue acetyltransferase] S-acetyldihydrolipoyllysine + Thiamin diphosphate (R03270, EC 1.2.4.1). Catalysed by pyruvate dehydrogenase E1 component subunit alpha: pdhA; pyruvate dehydrogenase E1 component subunit beta: pdhB.
(3) [Dihydrolipoyllysine-residue acetyltransferase] S-acetyldihydrolipoyllysine <=> Acetyl-CoA + Enzyme N6-(dihydrolipoyl)lysine. Acetyl-CoA + Enzyme N6-(dihydrolipoyl)lysine <=> CoA + [Dihydrolipoyllysine-residue acetyltransferase] S-acetyldihydrolipoyllysine (R02569, EC 2.3.1.12). Catalysed by pyruvate dehydrogenase E2 component (dihydrolipoyllysine-residue acetyltransferase): acoC (SPN034183_10460).
- Alternative to steps 1-3: Pyruvate => Acetyl-CoA. Pyruvate + CoA + NAD+ <=> Acetyl-CoA + CO2 + NADH + H+ (R00209, EC 1.2.1.104). Catalysed by pyruvate dehydrogenase E1 component subunit alpha: pdhA; pyruvate dehydrogenase E1 component subunit beta: pdhB; dihydrolipoyl dehydrogenase: acoL (SPN034183_10450); pyruvate dehydrogenase E2 component (dihydrolipoyllysine-residue acetyltransferase): acoC.
(4) Enzyme N6-(dihydrolipoyl)lysine <=> Enzyme N6-(lipoyl)lysine. Enzyme N6-(dihydrolipoyl)lysine + NAD+ <=> Enzyme N6-(lipoyl)lysine + NADH + H+ (R07618, EC 1.8.1.4). Catalysed by dihydrolipoyl dehydrogenase: acoL.

Compounds on the reference map, across all species:
Pyruvate; Acetyl-CoA; 2-Oxoglutarate; Oxaloacetate; Succinate; Thiamin diphosphate; Phosphoenolpyruvate; Succinyl-CoA; Fumarate; (S)-Malate; Citrate; Isocitrate; cis-Aconitate; 2-(alpha-Hydroxyethyl)thiamine diphosphate; Oxalosuccinate; 3-Carboxy-1-hydroxypropyl-ThPP; Enzyme N6-(lipoyl)lysine; Enzyme N6-(dihydrolipoyl)lysine; [Dihydrolipoyllysine-residue succinyltransferase] S-succinyldihydrolipoyllysine; [Dihydrolipoyllysine-residue acetyltransferase] S-acetyldihydrolipoyllysine

Modules complete in this genome:
- Pyruvate oxidation, pyruvate => acetyl-CoA (M00307)

Related pathways:
- Glycolysis / Gluconeogenesis; Ascorbate and aldarate metabolism; Fatty acid biosynthesis; Oxidative phosphorylation; Arginine biosynthesis; Alanine, aspartate and glutamate metabolism; Valine, leucine and isoleucine degradation; D-Amino acid metabolism; Glyoxylate and dicarboxylate metabolism
